Degradation of aromatic compounds - Roseibium porphyridii
KEGG pathway rpop01220
Organism: Roseibium porphyridii (Prokaryotes > Bacteria > Alphaproteobacteria > Roseibium)
Genes are placed on KEGG's reference pathway by orthology. The organism may not use every step.
Class: Pathway map

Catechol ortho-cleavage, catechol => 3-oxoadipate (module M00568, partly present)
1) Catechol => cis,cis-Muconate. Reaction R00817. No gene is listed for this step.
2) cis,cis-Muconate <=> (S)-5-Oxo-2,5-dihydrofuran-2-acetate (R06989, EC 5.5.1.1). Catalysed by muconate cycloisomerase: K1718_11495.
3) (S)-5-Oxo-2,5-dihydrofuran-2-acetate => 2-Oxo-2,3-dihydrofuran-5-acetate. Reaction R06990. No gene is listed for this step.
4) 2-Oxo-2,3-dihydrofuran-5-acetate => 3-Oxoadipate. 2-Oxo-2,3-dihydrofuran-5-acetate + H2O <=> 3-Oxoadipate (R02991, EC 3.1.1.24). Catalysed by 3-oxoadipate enol-lactonase: pcaD (K1718_01245).

Further reactions
  2-Hydroxymuconate <=> gamma-Oxalocrotonate (R03966, EC 5.3.2.6). Catalysed by 4-oxalocrotonate tautomerase: K1718_22625.
  2-Hydroxy-2,4-pentadienoate => 4-Hydroxy-2-oxopentanoate. 2-Hydroxy-2,4-pentadienoate + H2O <=> 4-Hydroxy-2-oxopentanoate (R02601, EC 4.2.1.80). Catalysed by 2-oxopent-4-enoate/cis-2-oxohex-4-enoate hydratase: K1718_22490.
  4-Hydroxy-2-oxopentanoate => Pyruvate + Acetaldehyde. Acetaldehyde + Pyruvate <=> 4-Hydroxy-2-oxopentanoate (R00750, EC 4.1.3.39). Catalysed by 4-hydroxy 2-oxovalerate aldolase: K1718_24915.
  2-Hydroxy-5-methyl-cis,cis-muconate <=> 2-Oxo-5-methyl-cis-muconate (R05389, EC 5.3.2.6). Catalysed by 4-oxalocrotonate tautomerase: K1718_22625.
  2-Hydroxy-cis-hex-2,4-dienoate => 4-Hydroxy-2-oxohexanoic acid. 2-Hydroxy-cis-hex-2,4-dienoate + H2O <=> 4-Hydroxy-2-oxohexanoic acid (R05864, EC 4.2.1.132). Catalysed by 2-oxopent-4-enoate/cis-2-oxohex-4-enoate hydratase: K1718_22490.
  trans-Cinnamate => cis-3-(3-Carboxyethenyl)-3,5-cyclohexadiene-1,2-diol. trans-Cinnamate + Oxygen + NADH + H+ <=> cis-3-(3-Carboxyethenyl)-3,5-cyclohexadiene-1,2-diol + NAD+ (R06783, EC 1.14.12.19). Catalysed by 3-phenylpropionate/trans-cinnamate dioxygenase ferredoxin reductase component: K1718_04190.
  trans-3-Hydroxycinnamate => trans-2,3-Dihydroxycinnamate. trans-3-Hydroxycinnamate + Oxygen + NADH + H+ <=> trans-2,3-Dihydroxycinnamate + H2O + NAD+ (R06787, EC 1.14.13.127). Catalysed by 3-(3-hydroxy-phenyl)propionate hydroxylase: K1718_20380.
  3-Methyl-cis,cis-hexadienedioate <=> 3-Methylmuconolactone (R09229, EC 5.5.1.1). Catalysed by muconate cycloisomerase: K1718_11495.
  3,4-Dihydroxybenzoate => 3-Carboxy-cis,cis-muconate. 3,4-Dihydroxybenzoate + Oxygen <=> 3-Carboxy-cis,cis-muconate (R01631, EC 1.13.11.3). Catalysed by protocatechuate 3,4-dioxygenase, alpha subunit: pcaG (K1718_01260); protocatechuate 3,4-dioxygenase, beta subunit: pcaH (K1718_01255).
  3-Carboxy-cis,cis-muconate => 2-Carboxy-2,5-dihydro-5-oxofuran-2-acetate. 2-Carboxy-2,5-dihydro-5-oxofuran-2-acetate <=> 3-Carboxy-cis,cis-muconate (R03307, EC 5.5.1.2). Catalysed by 3-carboxy-cis,cis-muconate cycloisomerase: K1718_01270.
  2-Carboxy-2,5-dihydro-5-oxofuran-2-acetate => 2-Oxo-2,3-dihydrofuran-5-acetate. 2-Carboxy-2,5-dihydro-5-oxofuran-2-acetate <=> 2-Oxo-2,3-dihydrofuran-5-acetate + CO2 (R03470, EC 4.1.1.44). Catalysed by 4-carboxymuconolactone decarboxylase: pcaC (K1718_01250), K1718_06440, K1718_08975.
  4-Hydroxybenzoate => 3,4-Dihydroxybenzoate. 4-Hydroxybenzoate + Oxygen + NADPH + H+ <=> 3,4-Dihydroxybenzoate + NADP+ + H2O (R01298, EC 1.14.13.2). Catalysed by p-hydroxybenzoate 3-monooxygenase: pobA (K1718_01240).
  epsilon-Caprolactone => 6-Hydroxyhexanoic acid. epsilon-Caprolactone + H2O <=> 6-Hydroxyhexanoic acid (R03751, EC 3.1.1.17). Catalysed by gluconolactonase: K1718_06900, K1718_20955, K1718_25640.
  3-(3-Hydroxyphenyl)propanoic acid => 3-(2,3-Dihydroxyphenyl)propanoate. 3-(3-Hydroxyphenyl)propanoic acid + Oxygen + NADH + H+ <=> 3-(2,3-Dihydroxyphenyl)propanoate + H2O + NAD+ (R06786, EC 1.14.13.127). Catalysed by 3-(3-hydroxy-phenyl)propionate hydroxylase: K1718_20380.
  Phenylpropanoate => cis-3-(Carboxy-ethyl)-3,5-cyclo-hexadiene-1,2-diol. Phenylpropanoate + Oxygen + NADH + H+ <=> cis-3-(Carboxy-ethyl)-3,5-cyclo-hexadiene-1,2-diol + NAD+ (R06782, EC 1.14.12.19). Catalysed by 3-phenylpropionate/trans-cinnamate dioxygenase ferredoxin reductase component: K1718_04190.
  1-Hydroxymethylnaphthalene => 1-Naphthaldehyde. 1-Hydroxymethylnaphthalene + NAD+ <=> 1-Naphthaldehyde + NADH + H+ (R06917, EC 1.1.1.1). Catalysed by S-(hydroxymethyl)glutathione dehydrogenase / alcohol dehydrogenase: K1718_07695, K1718_16805; alcohol dehydrogenase, propanol-preferring: K1718_01705.
  (2-Naphthyl)methanol => 2-Naphthaldehyde. (2-Naphthyl)methanol + NAD+ <=> 2-Naphthaldehyde + NADH + H+ (R06927, EC 1.1.1.1). Catalysed by S-(hydroxymethyl)glutathione dehydrogenase / alcohol dehydrogenase: K1718_07695, K1718_16805; alcohol dehydrogenase, propanol-preferring: K1718_01705.
